Glucosinolate biosynthesis in Veillonella parvula HSIVP1
Subsystem of 1316254.3 (emmamglass/Bacterial_Pathogens_GENRE_Database), a genome-scale metabolic model of Veillonella parvula HSIVP1. It holds 6 reactions and 1 gene.
The model file names no subsystems; reactions are grouped by the subsystem or pathway that their identifiers have in BiGG, VMH, KEGG or MetaCyc, so a group may be only a fragment of its pathway.
The model names genes by KEGG entries, such as vdn:NCTC11831_00085. These are probably homologs, not this organism's own genes.

reaction | equation | compartment | EC | gene rule | PMID
rxn13975_c: 2-(2'-methylthio)ethylmalate hydroxymutase | 2-(2'-Methylthio)ethylmalate ⇌ 3-(2'-Methylthio)ethylmalate | cytosol | 5.4.4.- | vdn:NCTC11831_00085 | -
rxn14156_c: 2-(3'-methylthio)heptylmalate hydroxymutase | 2-(7'-Methylthio)heptylmalate ⇌ 3-(7'-Methylthio)heptylmalate | cytosol | 5.4.4.- | vdn:NCTC11831_00085 | -
rxn14059_c: 2-(3'-methylthio)butylmalate hydroxymutase | 2-(4'-Methylthio)butylmalate ⇌ 3-(4'-Methylthio)butylmalate | cytosol | 5.4.4.- | vdn:NCTC11831_00085 | -
rxn14278_c: 2-(3'-methylthio)pentylmalate hydroxymutase | 2-(5'-Methylthio)pentylmalate ⇌ 3-(5'-Methylthio)pentylmalate | cytosol | 5.4.4.- | vdn:NCTC11831_00085 | -
rxn13995_c: 2-(3'-methylthio)hexylmalate hydroxymutase | 2-(6'-Methylthio)hexylmalate ⇌ 3-(6'-Methylthio)hexylmalate | cytosol | 5.4.4.- | vdn:NCTC11831_00085 | -
rxn14248_c: 2-(3'-methylthio)propylmalate hydroxymutase | 2-(3'-Methylthio)propylmalate ⇌ 3-(3'-Methylthio)propylmalate | cytosol | 5.4.4.- | vdn:NCTC11831_00085 | -